Organism: Homo sapiens
Category: Metabolite Pathway / Metabolic

## Summary
A triglyceride (TG, triacylglycerol, TAG, or triacylglyceride) is an ester derived from glycerol and three fatty acids. Triglycerides are the main constituents of body fat in humans and other animals, as well as vegetable fat. They are also present in the blood to enable the bidirectional transference of adipose fat and blood glucose from the liver, and are a major component of human skin oils. (Wikipedia) De novo biosynthesis of triglycerides is also known as the phosphatidic acid pathway, and it is mainly associated with the liver and adipose tissue. All membrane-localized enzymes are coloured dark green in the image. First, dihydroxyacetone phosphate (or glycerone phosphate) from glycolysis is used by the cytosolic enzyme glycerol-3-phosphate dehydrogenase [NAD(+)] to synthesize sn-glycerol 3-phosphate. Second, the mitochondrial outer membrane enzyme glycerol-3-phosphate acyltransferase esterifies an acyl-group to the sn-1 position of sn-glycerol 3-phosphate to form 1-acyl-sn-glycerol 3-phosphate (lysophosphatidic acid or LPA). The next three steps are localized to the endoplasmic reticulum membrane. The enzyme 1-acyl-sn-glycerol-3-phosphate acyltransferase converts LPA into phosphatidic acid (1,2-diacyl-sn-glycerol 3-phosphate) by esterifying an acyl-group to the sn-2 position of the glycerol backbone. Next, magnesium-dependent phosphatidate phosphatase catalyzes the conversion of phosphatidic acid into diacylglycerol. Last, the enzyme diacylglycerol O-acyltransferase synthesizes triacylglycerol from diacylglycerol and a fatty acyl-CoA.

## Reactions and transport
1. NADH + Dihydroxyacetone phosphate + Hydrogen Ion => NAD + Glycerol 3-phosphate; catalyst: Glycerol-3-phosphate dehydrogenase [NAD(+)], cytoplasmic (GPD1)
2. Isoeicosanoyl-CoA + Glycerol 3-phosphate => Coenzyme A + LPA(i-20:0/0:0); catalyst: Glycerol-3-phosphate acyltransferase 1, mitochondrial (GPAM)
3. LPA(i-20:0/0:0) + Heneicosanoyl-CoA => Coenzyme A + PA(i-20:0/21:0); catalyst: 1-acyl-sn-glycerol-3-phosphate acyltransferase alpha (AGPAT1)
4. Water + PA(i-20:0/21:0) => Phosphate + DG(i-20:0/21:0/0:0); catalyst: Phosphatidate phosphatase LPIN1 (LPIN1)
5. Isoheptadecanoyl-CoA + DG(i-20:0/21:0/0:0) => Coenzyme A + TG(i-20:0/21:0/i-17:0); catalyst: Diacylglycerol O-acyltransferase 1 (DGAT1)

## Linked pathways
Glycolysis via Dihydroxyacetone phosphate

## Proteins
Glycerol-3-phosphate acyltransferase 1, mitochondrial (GPAM, Q9HCL2); Glycerol-3-phosphate dehydrogenase [NAD(+)], cytoplasmic (GPD1, P21695); 1-acyl-sn-glycerol-3-phosphate acyltransferase alpha (AGPAT1, Q99943); Diacylglycerol O-acyltransferase 1 (DGAT1, O75907); Phosphatidate phosphatase LPIN1 (LPIN1, Q14693)

## Metabolites
Coenzyme A; DG(i-20:0/21:0/0:0); Dihydroxyacetone phosphate; Glycerol 3-phosphate; Heneicosanoyl-CoA; Hydrogen Ion; Isoeicosanoyl-CoA; Isoheptadecanoyl-CoA; LPA(i-20:0/0:0); NAD; NADH; PA(i-20:0/21:0); Phosphate; TG(i-20:0/21:0/i-17:0); Water

## References
PMID 18238778, PMID 21873652, PMID 16214399, PMID 8944226, PMID 24549054, PMID 7772607, PMID 14702039, PMID 17974005

Pathway: De Novo Triacylglycerol Biosynthesis TG(i-20:0/21:0/i-17:0) (SMP0040150, PW041054)